Burkholderia.gladioli_3_model (LanCong07/maize): Propanoate metabolism
Organism: Burkholderia gladioli
3 reactions and 1 gene.
The model file names no subsystems; reactions are grouped by the subsystem or pathway that their identifiers have in BiGG, VMH, KEGG or MetaCyc, so a group may be only a fragment of its pathway.

- Acetoacetate + ATP + CoA => Acetoacetyl-CoA + AMP + Diphosphate in the cytosol. Acetoacetyl-CoA:acetate CoA-transferase (EC 6.2.1.16), no gene assigned.
- CoA + (S)-Methylmalonate semialdehyde + NAD+ => CO2 + NADH + Propanoyl-CoA in the cytosol. (S)-Methylmalonate semialdehyde:NAD+ oxidoreductase (CoA-propanoylating) (EC 1.2.1.27), encoded by bin4_fa_8.
- FAD + Propanoyl-CoA <=> FADH2 + Propenoyl-CoA in the cytosol. PPNDH2, encoded by bin4_fa_8.